A KEGG organism pathway
Organism: Azospirillum humicireducens (Prokaryotes > Bacteria > Alphaproteobacteria > Azospirillum) (part 10 of 10)
The steps and any description are KEGG's general ones. This genome's genes are matched to them by orthology.

[Further reactions]
Nicotinamide D-ribonucleotide <=> NAD+. NAD+ + H2O <=> AMP + Nicotinamide D-ribonucleotide (R00103, EC 3.6.1.22, 3.6.1.9). Catalysed by NAD+ diphosphatase: A6A40_01150; nucleoside triphosphate diphosphatase: A6A40_29005.
Nicotinamide D-ribonucleotide <=> NAD+. ATP + Nicotinamide D-ribonucleotide <=> Diphosphate + NAD+ (R00137, EC 2.7.7.18). Catalysed by nicotinate-nucleotide adenylyltransferase: A6A40_09545.
Nicotinamide D-ribonucleotide <=> Nicotinate D-ribonucleotide. Nicotinamide D-ribonucleotide + H2O <=> Nicotinate D-ribonucleotide + Ammonia (R02322, EC 3.5.1.42). Catalysed by nicotinamide-nucleotide amidase: A6A40_05240.
L-Rhamnonate <=> 2-Dehydro-3-deoxy-L-rhamnonate. L-Rhamnonate <=> 2-Dehydro-3-deoxy-L-rhamnonate + H2O (R03774, EC 4.2.1.90). Catalysed by L-rhamnonate dehydratase: A6A40_15815.
2,4-Diketo-3-deoxy-L-fuconate <=> (S)-Lactate. 2,4-Diketo-3-deoxy-L-fuconate + H2O <=> (S)-Lactate + Pyruvate (R10691, EC 3.7.1.26). Catalysed by 2,4-didehydro-3-deoxy-L-rhamnonate hydrolase: A6A40_13230.
Deoxycytidine <=> Deoxyuridine. Deoxycytidine + H2O <=> Deoxyuridine + Ammonia (R02485, EC 3.5.4.5). Catalysed by cytidine deaminase: cdd.
Deoxyuridine <=> dUMP. dUMP + H2O <=> Deoxyuridine + Orthophosphate (R02102, EC 3.1.3.5, 3.1.3.89). Catalysed by 5'/3'-nucleotidase: A6A40_04950; 5'-nucleotidase: A6A40_16420; 5'-nucleotidase / UDP-sugar diphosphatase: A6A40_29310.
Deoxyuridine <=> Uracil. Deoxyuridine + Orthophosphate <=> Uracil + 2-Deoxy-D-ribose 1-phosphate (R02484, EC 2.4.2.4, 2.4.2.1). Catalysed by thymidine phosphorylase: deoA, A6A40_26325; purine-nucleoside phosphorylase: A6A40_20800.
(R)-Lactaldehyde <=> Methylglyoxal. (R)-Lactaldehyde + NAD+ <=> Methylglyoxal + NADH + H+ (R02527, EC 1.1.1.79). Catalysed by glyoxylate/hydroxypyruvate reductase: A6A40_00365, A6A40_18595.
(R)-S-Lactoylglutathione <=> Methylglyoxal. (R)-S-Lactoylglutathione <=> Glutathione + Methylglyoxal (R02530, EC 4.4.1.5). Catalysed by lactoylglutathione lyase: gloA (A6A40_04595), A6A40_07185, A6A40_28690.
beta-D-Fructose 6-phosphate <=> alpha-D-Glucose 6-phosphate. alpha-D-Glucose 6-phosphate <=> beta-D-Fructose 6-phosphate (R02740, EC 5.3.1.9). Catalysed by glucose-6-phosphate isomerase: A6A40_02550.
2-Deoxy-D-ribose 5-phosphate <=> D-Glyceraldehyde 3-phosphate. 2-Deoxy-D-ribose 5-phosphate <=> D-Glyceraldehyde 3-phosphate + Acetaldehyde (R01066, EC 4.1.2.4). Catalysed by deoxyribose-phosphate aldolase: deoC (A6A40_17375), deoC (A6A40_20805).
2-Deoxy-D-ribose 5-phosphate <=> Deoxyribose. 2-Deoxy-D-ribose 5-phosphate + ADP <=> Deoxyribose + ATP (R02750, EC 2.7.1.15, 2.7.1.229). Catalysed by ribokinase: rbsK, A6A40_24435; deoxyribokinase: rbsK (A6A40_17405).
3-Oxoacyl-[acyl-carrier protein] <=> (3R)-3-Hydroxyacyl-[acyl-carrier protein]. (3R)-3-Hydroxyacyl-[acyl-carrier protein] + NADP+ <=> 3-Oxoacyl-[acyl-carrier protein] + NADPH + H+ (R02767, EC 1.1.1.100). Catalysed by 3-oxoacyl-[acyl-carrier protein] reductase: A6A40_05865, A6A40_07120, A6A40_16975, A6A40_20485, A6A40_25730, A6A40_27320, A6A40_29890, A6A40_30280.
(3R)-3-Hydroxyacyl-[acyl-carrier protein] <=> trans-2,3-Dehydroacyl-[acyl-carrier protein]. (3R)-3-Hydroxyacyl-[acyl-carrier protein] <=> trans-2,3-Dehydroacyl-[acyl-carrier protein] + H2O (R10208, EC 4.2.1.59). Catalysed by 3-hydroxyacyl-[acyl-carrier-protein] dehydratase: fabZ.
UDP-N-acetylmuramoyl-L-alanine <=> UDP-N-acetylmuramoyl-L-alanyl-D-glutamate. ATP + UDP-N-acetylmuramoyl-L-alanine + D-Glutamate <=> ADP + Orthophosphate + UDP-N-acetylmuramoyl-L-alanyl-D-glutamate (R02783, EC 6.3.2.9). Catalysed by UDP-N-acetylmuramoylalanine--D-glutamate ligase: A6A40_08260.
UDP-N-acetylmuramoyl-L-alanyl-gamma-D-glutamyl-L-lysine <=> UDPMurNAc(oyl-L-Ala-D-gamma-Glu-L-Lys-D-Ala-D-Ala). ATP + UDP-N-acetylmuramoyl-L-alanyl-gamma-D-glutamyl-L-lysine + D-Alanyl-D-alanine <=> ADP + Orthophosphate + UDPMurNAc(oyl-L-Ala-D-gamma-Glu-L-Lys-D-Ala-D-Ala) (R04573, EC 6.3.2.10). Catalysed by UDP-N-acetylmuramoyl-tripeptide--D-alanyl-D-alanine ligase: A6A40_08250.
UDPMurNAc(oyl-L-Ala-D-gamma-Glu-L-Lys-D-Ala-D-Ala) <=> MurAc(oyl-L-Ala-D-gamma-Glu-L-Lys-D-Ala-D-Ala)-diphospho-undecaprenol. UDPMurNAc(oyl-L-Ala-D-gamma-Glu-L-Lys-D-Ala-D-Ala) + di-trans,poly-cis-Undecaprenyl phosphate <=> UMP + MurAc(oyl-L-Ala-D-gamma-Glu-L-Lys-D-Ala-D-Ala)-diphospho-undecaprenol (R05629, EC 2.7.8.13). Catalysed by phospho-N-acetylmuramoyl-pentapeptide-transferase: A6A40_08255.
MurAc(oyl-L-Ala-D-gamma-Glu-L-Lys-D-Ala-D-Ala)-diphospho-undecaprenol <=> Undecaprenyl-diphospho-N-acetylmuramoyl-(N-acetylglucosamine)-L-alanyl-gamma-D-glutamyl-L-lysyl-D-alanyl-D-alanine. MurAc(oyl-L-Ala-D-gamma-Glu-L-Lys-D-Ala-D-Ala)-diphospho-undecaprenol + UDP-N-acetyl-alpha-D-glucosamine <=> Undecaprenyl-diphospho-N-acetylmuramoyl-(N-acetylglucosamine)-L-alanyl-gamma-D-glutamyl-L-lysyl-D-alanyl-D-alanine + UDP (R05662, EC 2.4.1.227). Catalysed by UDP-N-acetylglucosamine--N-acetylmuramyl-(pentapeptide) pyrophosphoryl-undecaprenol N-acetylglucosamine transferase: murG.
XTP <=> Xanthosine 5'-phosphate. XTP + H2O <=> Xanthosine 5'-phosphate + Diphosphate (R02720, EC 3.6.1.66). Catalysed by XTP/dITP diphosphohydrolase: rdgB.
5-Hydroxyindoleacetaldehyde <=> Serotonin. Serotonin + H2O + Oxygen <=> 5-Hydroxyindoleacetaldehyde + Ammonia + Hydrogen peroxide (R02908, EC 1.4.3.4). Catalysed by monoamine oxidase: A6A40_22745.
Pantetheine <=> Pantetheine 4'-phosphate. ATP + Pantetheine <=> ADP + Pantetheine 4'-phosphate (R02971, EC 2.7.1.33). Catalysed by type III pantothenate kinase: A6A40_08520.
3-Mercaptolactate <=> Mercaptopyruvate. 3-Mercaptolactate + NAD+ <=> Mercaptopyruvate + NADH + H+ (R03104, EC 1.1.1.27). Catalysed by L-lactate dehydrogenase: A6A40_11610.
UDP-N-acetylmuramoyl-L-alanine <=> UDP-N-acetylmuramate. ATP + UDP-N-acetylmuramate + L-Alanine <=> ADP + Orthophosphate + UDP-N-acetylmuramoyl-L-alanine (R03193, EC 6.3.2.8). Catalysed by UDP-N-acetylmuramate--alanine ligase: A6A40_08280.
O-Acetyl-L-homoserine <=> L-Cystathionine. O-Acetyl-L-homoserine + L-Cysteine <=> L-Cystathionine + Acetate (R03217, EC 2.5.1.48). Catalysed by cystathionine gamma-synthase: A6A40_29360.
4-Trimethylammoniobutanal <=> 4-Trimethylammoniobutanoate. 4-Trimethylammoniobutanal + NAD+ + H2O <=> 4-Trimethylammoniobutanoate + NADH + H+ (R03283, EC 1.2.1.3). Catalysed by aldehyde dehydrogenase (NAD+): A6A40_18605, A6A40_22765.
2-Carboxy-2,5-dihydro-5-oxofuran-2-acetate <=> 3-Carboxy-cis,cis-muconate (R03307, EC 5.5.1.2). Catalysed by 3-carboxy-cis,cis-muconate cycloisomerase: A6A40_25675.
3-Carboxy-cis,cis-muconate <=> 3,4-Dihydroxybenzoate. 3,4-Dihydroxybenzoate + Oxygen <=> 3-Carboxy-cis,cis-muconate (R01631, EC 1.13.11.3). Catalysed by protocatechuate 3,4-dioxygenase, alpha subunit: pcaG (A6A40_25685); protocatechuate 3,4-dioxygenase, beta subunit: pcaH (A6A40_25680).
(R)-3-(4-Hydroxyphenyl)lactate <=> 3-(4-Hydroxyphenyl)pyruvate. (R)-3-(4-Hydroxyphenyl)lactate + NAD+ <=> 3-(4-Hydroxyphenyl)pyruvate + NADH + H+ (R03337, EC 1.1.1.237). Catalysed by hydroxycarboxylate dehydrogenase B: A6A40_15480.
(R)-3-(4-Hydroxyphenyl)lactate <=> 3-(4-Hydroxyphenyl)pyruvate. (R)-3-(4-Hydroxyphenyl)lactate + NADP+ <=> 3-(4-Hydroxyphenyl)pyruvate + NADPH + H+ (R03339, EC 1.1.1.237). Catalysed by hydroxycarboxylate dehydrogenase B: A6A40_15480.
2-Carboxy-2,5-dihydro-5-oxofuran-2-acetate <=> 2-Oxo-2,3-dihydrofuran-5-acetate. 2-Carboxy-2,5-dihydro-5-oxofuran-2-acetate <=> 2-Oxo-2,3-dihydrofuran-5-acetate + CO2 (R03470, EC 4.1.1.44). Catalysed by 4-carboxymuconolactone decarboxylase: pcaC (A6A40_25670).
2',3'-Cyclic AMP <=> 3'-AMP. 2',3'-Cyclic AMP + H2O <=> 3'-AMP (R03537, EC 3.1.4.16). Catalysed by 2',3'-cyclic-nucleotide 2'-phosphodiesterase: A6A40_03385.
3'-AMP <=> Adenosine. 3'-AMP + H2O <=> Adenosine + Orthophosphate (R01562, EC 3.1.3.6). Catalysed by 5'/3'-nucleotidase: A6A40_04950.
2',3'-Cyclic UMP <=> 3'-UMP. 2',3'-Cyclic UMP + H2O <=> 3'-UMP (R03538, EC 3.1.4.16). Catalysed by 2',3'-cyclic-nucleotide 2'-phosphodiesterase: A6A40_03385.
3'-UMP <=> Uridine. 3'-UMP + H2O <=> Uridine + Orthophosphate (R01877, EC 3.1.3.6). Catalysed by 5'/3'-nucleotidase: A6A40_04950.
Carbamate <=> Carbamoyl phosphate. ATP + Carbamate <=> ADP + Carbamoyl phosphate (R01395, EC 6.3.5.5). Catalysed by carbamoyl-phosphate synthase large subunit: A6A40_00540; carbamoyl-phosphate synthase small subunit: A6A40_03750.
D-Allose 6-phosphate <=> D-Allulose 6-phosphate (R09030, EC 5.3.1.6). Catalysed by ribose 5-phosphate isomerase B: rpiB.
L-Selenocysteine <=> L-Alanine + Hydrogen selenide. L-Selenocysteine + Reduced acceptor <=> Hydrogen selenide + L-Alanine + Acceptor (R03599, EC 4.4.1.16). Catalysed by cysteine desulfurase / selenocysteine lyase: A6A40_30190.
5,6-Dihydroxyindole <=> Indole-5,6-quinone. 2 5,6-Dihydroxyindole + Oxygen <=> 2 Indole-5,6-quinone + 2 H2O (R04884, EC 1.14.18.1). Catalysed by tyrosinase: A6A40_20400.
Aminoacetone <=> Methylglyoxal. Aminoacetone + H2O + Oxygen <=> Methylglyoxal + Ammonia + Hydrogen peroxide (R02529, EC 1.4.3.4). Catalysed by monoamine oxidase: A6A40_22745.
Phylloquinone <=> Phylloquinol. Phylloquinone + NADH + H+ <=> Phylloquinol + NAD+ (R03816, EC 1.6.5.2). Catalysed by NAD(P)H dehydrogenase (quinone): A6A40_28280.
Glutaminyl-tRNA <=> L-Glutamyl-tRNA(Gln). Glutaminyl-tRNA + L-Glutamate + Orthophosphate + ADP <=> L-Glutamyl-tRNA(Gln) + L-Glutamine + ATP + H2O (R03905, EC 6.3.5.7). Catalysed by aspartyl-tRNA(Asn)/glutamyl-tRNA(Gln) amidotransferase subunit A: gatA (A6A40_07710), A6A40_15555, A6A40_16720; aspartyl-tRNA(Asn)/glutamyl-tRNA(Gln) amidotransferase subunit B: gatB (A6A40_21760); aspartyl-tRNA(Asn)/glutamyl-tRNA(Gln) amidotransferase subunit C: A6A40_07715.
2',3'-Cyclic CMP <=> 3'-CMP. 2',3'-Cyclic CMP + H2O <=> 3'-CMP (R03929, EC 3.1.4.16). Catalysed by 2',3'-cyclic-nucleotide 2'-phosphodiesterase: A6A40_03385.
3'-CMP <=> Cytidine. 3'-CMP + H2O <=> Cytidine + Orthophosphate (R02370, EC 3.1.3.6). Catalysed by 5'/3'-nucleotidase: A6A40_04950.
2-Hydroxyglutarate <=> 2-Hydroxyglutaryl-CoA. Acetyl-CoA + 2-Hydroxyglutarate <=> Acetate + 2-Hydroxyglutaryl-CoA (R04000, EC 2.8.3.12). Catalysed by glutaconate CoA-transferase, subunit A: A6A40_25650; glutaconate CoA-transferase, subunit B: A6A40_25655.
3-Hydroxyisovaleryl-CoA <=> 3-Methylcrotonyl-CoA. 3-Hydroxyisovaleryl-CoA <=> 3-Methylcrotonyl-CoA + H2O (R04137, EC 4.2.1.17). Catalysed by enoyl-CoA hydratase: A6A40_14595.
(2S,3S)-3-Hydroxy-2-methylbutanoyl-CoA <=> 2-Methylbut-2-enoyl-CoA. (2S,3S)-3-Hydroxy-2-methylbutanoyl-CoA <=> 2-Methylbut-2-enoyl-CoA + H2O (R04204, EC 4.2.1.17). Catalysed by enoyl-CoA hydratase: A6A40_14595.
2-Methylbut-2-enoyl-CoA <=> (S)-2-Methylbutanoyl-CoA. (S)-2-Methylbutanoyl-CoA + Acceptor <=> 2-Methylbut-2-enoyl-CoA + Reduced acceptor (R03172, EC 1.3.8.1, 1.3.8.7). Catalysed by butyryl-CoA dehydrogenase: A6A40_19740; acyl-CoA dehydrogenase: A6A40_14000, A6A40_20730.
O-1-Alk-1-enyl-2-acyl-sn-glycero-3-phosphoethanolamine <=> 2-Acyl-1-(1-alkenyl)-sn-glycero-3-phosphate. O-1-Alk-1-enyl-2-acyl-sn-glycero-3-phosphoethanolamine + H2O <=> 2-Acyl-1-(1-alkenyl)-sn-glycero-3-phosphate + Ethanolamine (R07385, EC 3.1.4.4). Catalysed by phospholipase D1/2: A6A40_26975.
3-(3-Hydroxyphenyl)propanoic acid <=> 3-(2,3-Dihydroxyphenyl)propanoate. 3-(3-Hydroxyphenyl)propanoic acid + Oxygen + NADH + H+ <=> 3-(2,3-Dihydroxyphenyl)propanoate + H2O + NAD+ (R06786, EC 1.14.13.127). Catalysed by 3-(3-hydroxy-phenyl)propionate hydroxylase: A6A40_10210.
Phenylpropanoate <=> cis-3-(Carboxy-ethyl)-3,5-cyclo-hexadiene-1,2-diol. Phenylpropanoate + Oxygen + NADH + H+ <=> cis-3-(Carboxy-ethyl)-3,5-cyclo-hexadiene-1,2-diol + NAD+ (R06782, EC 1.14.12.19). Catalysed by 3-phenylpropionate/trans-cinnamate dioxygenase ferredoxin reductase component: A6A40_16145, A6A40_17445.
5-Hydroxyindoleacetaldehyde <=> 5-Hydroxyindoleacetate. 5-Hydroxyindoleacetaldehyde + NAD+ + H2O <=> 5-Hydroxyindoleacetate + H+ + NADH (R04903, EC 1.2.1.3). Catalysed by aldehyde dehydrogenase (NAD+): A6A40_18605, A6A40_22765.
5-Hydroxykynurenamine <=> 4,6-Dihydroxyquinoline. 5-Hydroxykynurenamine + H2O + Oxygen <=> 4,6-Dihydroxyquinoline + Ammonia + Hydrogen peroxide + H2O (R04908, EC 1.4.3.4). Catalysed by monoamine oxidase: A6A40_22745.
L-Selenocysteine <=> L-Selenocystathionine. O-Phosphorylhomoserine + L-Selenocysteine <=> L-Selenocystathionine + Orthophosphate (R04944, EC 2.5.1.48). Catalysed by cystathionine gamma-synthase: A6A40_29360.
L-Selenocystathionine <=> Selenohomocysteine. L-Selenocystathionine + H2O <=> Selenohomocysteine + Ammonia + Pyruvate (R04941, EC 4.4.1.13). Catalysed by cysteine-S-conjugate beta-lyase: metC.
Selenohomocysteine <=> L-Selenomethionine. Selenohomocysteine + 5-Methyltetrahydropteroyltri-L-glutamate <=> L-Selenomethionine + Tetrahydropteroyltri-L-glutamate (R09365, EC 2.1.1.13). Catalysed by 5-methyltetrahydrofolate--homocysteine methyltransferase: metH.
L-Selenomethionine <=> Selenomethionyl-tRNA(Met). ATP + L-Selenomethionine + tRNA(Met) <=> AMP + Diphosphate + Selenomethionyl-tRNA(Met) (R04773, EC 6.1.1.10). Catalysed by methionyl-tRNA synthetase: A6A40_07285.
L-Selenocysteine <=> L-Selenocystathionine. O-Succinyl-L-homoserine + L-Selenocysteine <=> L-Selenocystathionine + Succinate (R04946, EC 2.5.1.48). Catalysed by cystathionine gamma-synthase: A6A40_29360.
2',3'-Cyclic GMP <=> Guanosine 3'-phosphate. 2',3'-Cyclic GMP + H2O <=> Guanosine 3'-phosphate (R05135, EC 3.1.4.16). Catalysed by 2',3'-cyclic-nucleotide 2'-phosphodiesterase: A6A40_03385.
Guanosine 3'-phosphate <=> Guanosine. Guanosine 3'-phosphate + H2O <=> Guanosine + Orthophosphate (R02148, EC 3.1.3.6). Catalysed by 5'/3'-nucleotidase: A6A40_04950.
Ethanol <=> Acetaldehyde. Ethanol + 2 Ferricytochrome c <=> 2 Ferrocytochrome c + Acetaldehyde + 2 H+ (R05198, EC 1.1.2.8). Catalysed by alcohol dehydrogenase (cytochrome c): A6A40_15105, A6A40_16860.
trans-3-Chloroacrylic acid <=> trans-3-Chloroallyl aldehyde. trans-3-Chloroallyl aldehyde + H2O <=> trans-3-Chloroacrylic acid + 2 H+ (R05237, EC 1.2.1.3). Catalysed by aldehyde dehydrogenase (NAD+): A6A40_18605, A6A40_22765.
trans-3-Chloroallyl aldehyde <=> trans-3-Chloro-2-propene-1-ol. trans-3-Chloro-2-propene-1-ol + NAD+ <=> trans-3-Chloroallyl aldehyde + NADH + H+ (R05233, EC 1.1.1.1). Catalysed by alcohol dehydrogenase: A6A40_27790; S-(hydroxymethyl)glutathione dehydrogenase / alcohol dehydrogenase: A6A40_29395; acetaldehyde dehydrogenase / alcohol dehydrogenase: A6A40_21860.
cis-3-Chloroacrylic acid <=> cis-3-Chloroallyl aldehyde. cis-3-Chloroallyl aldehyde + H2O <=> cis-3-Chloroacrylic acid + 2 H+ (R05238, EC 1.2.1.3). Catalysed by aldehyde dehydrogenase (NAD+): A6A40_18605, A6A40_22765.
cis-3-Chloroallyl aldehyde <=> cis-3-Chloro-2-propene-1-ol. cis-3-Chloro-2-propene-1-ol + NAD+ <=> cis-3-Chloroallyl aldehyde + NADH + H+ (R05234, EC 1.1.1.1). Catalysed by alcohol dehydrogenase: A6A40_27790; S-(hydroxymethyl)glutathione dehydrogenase / alcohol dehydrogenase: A6A40_29395; acetaldehyde dehydrogenase / alcohol dehydrogenase: A6A40_21860.
Chloroacetic acid <=> Chloroacetaldehyde. Chloroacetaldehyde + NAD+ + H2O <=> Chloroacetic acid + NADH + H+ (R05286, EC 1.2.1.3). Catalysed by aldehyde dehydrogenase (NAD+): A6A40_18605, A6A40_22765.
Chloroacetaldehyde <=> 2-Chloroethanol. 2-Chloroethanol + 2 Ferricytochrome c <=> Chloroacetaldehyde + 2 Ferrocytochrome c + 2 H+ (R05285, EC 1.1.2.8). Catalysed by alcohol dehydrogenase (cytochrome c): A6A40_15105, A6A40_16860.
Chloroacetic acid <=> Glycolate. Chloroacetic acid + H2O <=> Glycolate + Hydrochloric acid (R05287, EC 3.8.1.2). Catalysed by 2-haloacid dehalogenase: A6A40_18625.
Adipyl-CoA <=> 5-Carboxy-2-pentenoyl-CoA. Adipyl-CoA + FAD <=> 5-Carboxy-2-pentenoyl-CoA + FADH2 (R06943, EC 1.3.99.-). Catalysed by acyl-CoA dehydrogenase: A6A40_20340.
2-Chloromaleylacetate <=> 2-Maleylacetate. 2-Chloromaleylacetate + NADH <=> 2-Maleylacetate + NAD+ + Cl- (R05355, EC 1.3.1.32). Catalysed by maleylacetate reductase: A6A40_29845.
Fluorene <=> Fluoren-9-ol. Fluorene + Oxygen + NADH + H+ <=> Fluoren-9-ol + NAD+ + H2O (R05422, EC 1.14.12.12, 1.14.12.-). Catalysed by naphthalene 1,2-dioxygenase ferredoxin component: A6A40_17430.
cis-2-Chloro-4-carboxymethylenebut-2-en-1,4-olide <=> 2-Chloromaleylacetate. cis-2-Chloro-4-carboxymethylenebut-2-en-1,4-olide + H2O <=> 2-Chloromaleylacetate (R05511, EC 3.1.1.45). Catalysed by carboxymethylenebutenolidase: A6A40_05735, A6A40_08470, A6A40_29545.
D-Galactarate <=> 5-Dehydro-4-deoxy-D-glucarate. D-Galactarate <=> 5-Dehydro-4-deoxy-D-glucarate + H2O (R05608, EC 4.2.1.42). Catalysed by galactarate dehydratase: garD (A6A40_22275).
Cobalt-precorrin 3 <=> Cobalt-precorrin 4. Cobalt-precorrin 3 + S-Adenosyl-L-methionine <=> Cobalt-precorrin 4 + S-Adenosyl-L-homocysteine (R05809, EC 2.1.1.131). Catalysed by precorrin-3B C17-methyltransferase / cobalt-factor III methyltransferase: cobJ.
L-Allothreonine <=> Glycine. L-Allothreonine <=> Glycine + Acetaldehyde (R06171, EC 4.1.2.48). Catalysed by threonine aldolase: A6A40_25750.
(R,R)-Tartaric acid <=> 2-Hydroxy-3-oxosuccinate. (R,R)-Tartaric acid + NAD+ <=> 2-Hydroxy-3-oxosuccinate + NADH + H+ (R06180, EC 1.1.1.93). Catalysed by tartrate dehydrogenase/decarboxylase / D-malate dehydrogenase: A6A40_18610.
Anthracene <=> Anthracene-cis-1,2-dihydrodiol. Anthracene + Oxygen + NADH + H+ <=> Anthracene-cis-1,2-dihydrodiol + NAD+ (R07704, EC 1.14.12.12). Catalysed by naphthalene 1,2-dioxygenase ferredoxin component: A6A40_17430.
4-Fluorocatechol <=> 3-Fluoro-cis,cis-muconate. 4-Fluorocatechol + Oxygen <=> 3-Fluoro-cis,cis-muconate (R08115, EC 1.13.11.1). Catalysed by catechol 1,2-dioxygenase: catA.
3-Fluoro-cis,cis-muconate <=> 4-Fluoromuconolactone (R08116, EC 5.5.1.1). Catalysed by muconate cycloisomerase: A6A40_29940.
4-Fluoromuconolactone <=> 2-Maleylacetate. 4-Fluoromuconolactone + H2O <=> 2-Maleylacetate + Hydrofluoric acid (R08121, EC 3.1.1.45). Catalysed by carboxymethylenebutenolidase: A6A40_05735, A6A40_08470, A6A40_29545.
Linamarin <=> Acetone cyanohydrin. Linamarin + H2O <=> Acetone cyanohydrin + beta-D-Glucose (R10040, EC 3.2.1.21). Catalysed by beta-glucosidase: A6A40_13925, A6A40_14025, A6A40_27110, A6A40_27955.
2-Dehydro-3-deoxy-L-fuconate <=> 2,4-Diketo-3-deoxy-L-fuconate. 2-Dehydro-3-deoxy-L-fuconate + NAD+ <=> 2,4-Diketo-3-deoxy-L-fuconate + NADH + H+ (R10690, EC 1.1.1.434). Catalysed by 2-dehydro-3-deoxy-L-fuconate 4-dehydrogenase: A6A40_29615.
Propane <=> Propan-2-ol. Propane + NADH + H+ + Oxygen <=> Propan-2-ol + NAD+ + H2O (R10702, EC 1.14.13.227). Catalysed by propane 2-monooxygenase large subunit: A6A40_28700; propane 2-monooxygenase small subunit: A6A40_28710; propane monooxygenase reductase component: A6A40_28705; propane monooxygenase coupling protein: A6A40_28715.
(S)-2-Aminobutanoate <=> 2-Oxobutanoate. (S)-2-Aminobutanoate + 2-Oxoglutarate <=> 2-Oxobutanoate + L-Glutamate (R10991, EC 2.6.1.42). Catalysed by branched-chain amino acid aminotransferase: A6A40_11205, A6A40_19075, A6A40_28125.
(S)-2-Aminobutanoate <=> gamma-L-Glutamyl-L-2-aminobutyrate. ATP + L-Glutamate + (S)-2-Aminobutanoate <=> ADP + Orthophosphate + gamma-L-Glutamyl-L-2-aminobutyrate (R10993, EC 6.3.2.2). Catalysed by glutamate---cysteine ligase: A6A40_02845.
gamma-L-Glutamyl-L-2-aminobutyrate <=> Ophthalmate. ATP + gamma-L-Glutamyl-L-2-aminobutyrate + Glycine <=> ADP + Orthophosphate + Ophthalmate (R10994, EC 6.3.2.3). Catalysed by glutathione synthase: A6A40_12575.
H. pylori KDO2-lipid IVA <=> Stearoyl-KDO2-lipid IVA. Octadecanoyl-[acyl-carrier protein] + H. pylori KDO2-lipid IVA <=> Stearoyl-KDO2-lipid IVA + Acyl-carrier protein (R12193, EC 2.3.1.-). Catalysed by Kdo2-lipid IVA lauroyltransferase/acyltransferase: A6A40_02165.
Acyl-[acyl-carrier protein] <=> Acyl phosphate. Acyl-[acyl-carrier protein] + Orthophosphate <=> Acyl phosphate + Acyl-carrier protein (R12240, EC 2.3.1.274). Catalysed by phosphate acyltransferase: A6A40_03640.
Daidzin <=> Daidzein. Daidzin + H2O <=> Daidzein + beta-D-Glucose (R13051, EC 3.2.1.21). Catalysed by beta-glucosidase: A6A40_13925, A6A40_14025, A6A40_27110, A6A40_27955.
Acyl-[acyl-carrier protein] + Malonyl-[acyl-carrier protein] <=> 3-Oxoacyl-[acyl-carrier protein] + CO2 + Acyl-carrier protein (R02768, EC 2.3.1.179). Catalysed by 3-oxoacyl-[acyl-carrier-protein] synthase II: fabF.

[Other genes on the map]
ccoN (A6A40_10755): cytochrome-c oxidase, cbb3-type subunit I [K00404; EC 7.1.1.9]
ccoO (A6A40_10750): cytochrome-c oxidase, cbb3-type subunit II [K00405]
ccoP (A6A40_10740): cytochrome-c oxidase, cbb3-type subunit III [K00406]
A6A40_10745: CcoQ/FixQ family Cbb3-type cytochrome c oxidase assembly chaperone [K00407]
petA (A6A40_28315): ubiquinol-cytochrome c reductase iron-sulfur subunit [K00411; EC 7.1.1.8]
A6A40_28320: cytochrome b [K00412]
A6A40_28325: cytochrome c1 [K00413]
A6A40_25215: cytochrome bd-I oxidase subunit CydX [K00424; EC 7.1.1.7]
A6A40_02745: F0F1 ATP synthase subunit A [K02108]
atpB (A6A40_28430): ATP synthase F0 subunit A [K02108]
A6A40_02730: F0F1 ATP synthase subunit B [K02109]
A6A40_02735: ATPase [K02109]
A6A40_28420: hypothetical protein [K02109]
atpE (A6A40_28425): ATP synthase F0 subunit C [K02110]
A6A40_10340: F0F1 ATP synthase subunit alpha [K02111; EC 7.1.2.2, 7.2.2.1]
A6A40_28415: F0F1 ATP synthase subunit alpha [K02111; EC 7.1.2.2, 7.2.2.1]
atpD (A6A40_10330): F0F1 ATP synthase subunit beta [K02112; EC 7.1.2.2, 7.2.2.1]
A6A40_28450: F0F1 ATP synthase subunit beta [K02112; EC 7.1.2.2, 7.2.2.1]
A6A40_10345: F0F1 ATP synthase subunit delta [K02113]
A6A40_10325: F0F1 ATP synthase subunit epsilon [K02114]
A6A40_28445: F0F1 ATP synthase subunit epsilon [K02114]
A6A40_10335: F0F1 ATP synthase subunit gamma [K02115]
A6A40_28410: ATPase [K02115]
A6A40_02740: F0F1 ATP synthase subunit C [K02128]
A6A40_06195: cytochrome c oxidase assembly protein [K02258]
ctaD (A6A40_06210): cytochrome c oxidase subunit I [K02274; EC 7.1.1.9]
coxB (A6A40_06215): cytochrome c oxidase subunit II [K02275; EC 7.1.1.9]
coxB (A6A40_18225): cytochrome c oxidase subunit II [K02275; EC 7.1.1.9]
A6A40_06190: cytochrome c oxidase subunit 3 [K02276; EC 7.1.1.9]
cyoC (A6A40_14075): cytochrome o ubiquinol oxidase subunit III [K02299]
cyoD (A6A40_14080): cytochrome o ubiquinol oxidase subunit IV [K02300]
A6A40_19005: hypothetical protein [K03533]
A6A40_08240: penicillin-binding protein 2 [K03587; EC 3.4.16.4]
A6A40_09930: monofunctional biosynthetic peptidoglycan transglycosylase [K03814; EC 2.4.99.28]
A6A40_22885: Rieske (2Fe-2S) protein [K03862; EC 1.14.13.82]
A6A40_22895: oxidoreductase [K03863]
A6A40_00720: FAD-dependent oxidoreductase [K03885; EC 1.6.5.9]
A6A40_00060: PBP1A family penicillin-binding protein [K05366; EC 2.4.99.28, 3.4.16.4]
A6A40_01605: penicillin-binding protein 1A [K05366; EC 2.4.99.28, 3.4.16.4]
pbpC (A6A40_06525): penicillin-binding protein 1C [K05367; EC 2.4.99.28]
mrdA (A6A40_08720): penicillin-binding protein 2 [K05515; EC 3.4.16.4]
A6A40_02500: D-alanyl-D-alanine carboxypeptidase [K07258; EC 3.4.16.4]
A6A40_07270: D-alanyl-D-alanine carboxypeptidase [K07258; EC 3.4.16.4]
A6A40_25560: D-alanyl-D-alanine carboxypeptidase [K07259; EC 3.4.16.4, 3.4.21.-]
A6A40_01170: cytochrome c family protein [K08738]
A6A40_10355: chemotaxis protein [K08738]
A6A40_11120: cytochrome c [K08738]
A6A40_18125: cytochrome c family protein [K08738]
A6A40_28695: cytochrome c [K08738]
A6A40_28985: phytoene desaturase [K10210; EC 1.14.99.44]
ctaD (A6A40_18220): cytochrome c oxidase subunit I [K15408; EC 7.1.1.9]
A6A40_18430: phosphorylcholine phosphatase [K21830; EC 3.1.3.75]
A6A40_17890: hypothetical protein [K24843]
A6A40_14895: L-lactate dehydrogenase [K29125; EC 1.1.5.15]

The pathway described above: Metabolic pathways - Azospirillum humicireducens
KEGG pathway ahu01100

[Modules complete in this genome]
Valine/isoleucine biosynthesis, pyruvate => valine / 2-oxobutanoate => isoleucine (M00019)
Serine biosynthesis, glycerate-3P => serine (M00020)
Cysteine biosynthesis, serine => cysteine (M00021)
Shikimate pathway, phosphoenolpyruvate + erythrose-4P => chorismate (M00022)
Tryptophan biosynthesis, chorismate => tryptophan (M00023)
Phenylalanine biosynthesis, chorismate => phenylpyruvate => phenylalanine (M00024)
Histidine biosynthesis, PRPP => histidine (M00026)
Ornithine biosynthesis, glutamate => ornithine (M00028)
Pyrimidine degradation, uracil => beta-alanine, thymine => 3-aminoisobutanoate (M00046)
De novo purine biosynthesis, PRPP + glutamine => IMP (M00048)
Adenine ribonucleotide biosynthesis, IMP => ADP,ATP (M00049)
Guanine ribonucleotide biosynthesis, IMP => GDP,GTP (M00050)
Pyrimidine ribonucleotide biosynthesis, UMP => UDP/UTP,CDP/CTP (M00052)
Cytochrome c oxidase, cbb3-type (M00156)
Polyamine biosynthesis, arginine => ornithine => putrescine (M00134)
beta-Oxidation, acyl-CoA synthesis (M00086)
Glucuronate degradation, glucuronate => pyruvate + glyceraldehyde-3P (M00061)
Cytochrome bd ubiquinol oxidase (M00153)
Tyrosine degradation, tyrosine => homogentisate (M00044)
Histidine degradation, histidine => N-formiminoglutamate => glutamate (M00045)
Succinate dehydrogenase, prokaryotes (M00149)
Citrate cycle, first carbon oxidation, oxaloacetate => 2-oxoglutarate (M00010)
Citrate cycle, second carbon oxidation, 2-oxoglutarate => oxaloacetate (M00011)
Glyoxylate cycle (M00012)
Glycolysis, core module involving three-carbon compounds (M00002)
Gluconeogenesis, oxaloacetate => fructose-6P (M00003)
PRPP biosynthesis, ribose-5P => PRPP (M00005)
Glycolysis (Embden-Meyerhof pathway), glucose => pyruvate (M00001)
NAD biosynthesis, aspartate => quinolinate => NAD (M00115)
Glutathione biosynthesis, glutamate => glutathione (M00118)
Pentose phosphate pathway, non-oxidative phase, fructose-6P => ribose-5P (M00007)
Citrate cycle (TCA cycle, Krebs cycle) (M00009)
Proline biosynthesis, glutamate => proline (M00015)
Lysine biosynthesis, succinyl-DAP pathway, aspartate => lysine (M00016)
Methionine biosynthesis, aspartate => homoserine => methionine (M00017)
Threonine biosynthesis, aspartate => homoserine => threonine (M00018)
Coenzyme A biosynthesis, pantothenate => CoA (M00120)
Cobalamin biosynthesis, cobyrinate a,c-diamide => cobalamin (M00122)
Propanoyl-CoA metabolism, propanoyl-CoA => succinyl-CoA (M00741)
Denitrification, nitrate => nitrogen (M00529)
Cytochrome bc1 complex respiratory unit (M00151)
Cytochrome c oxidase, prokaryotes (M00155)
Betaine biosynthesis, choline => betaine (M00555)
Glycine cleavage system (M00621)
Cytochrome o ubiquinol oxidase (M00417)
Assimilatory nitrate reduction, nitrate => ammonia (M00531)
Nicotinate degradation, nicotinate => fumarate (M00622)
Trehalose biosynthesis, D-glucose-1P => trehalose (M00565)
Catechol ortho-cleavage, catechol => 3-oxoadipate (M00568)
Isoleucine biosynthesis, threonine => 2-oxobutanoate => isoleucine (M00570)
F-type ATPase, prokaryotes and chloroplasts (M00157)
Phosphate acetyltransferase-acetate kinase pathway, acetyl-CoA => acetate (M00579)
Leucine biosynthesis, 2-oxoisovalerate => 2-oxoisocaproate (M00432)
Fatty acid biosynthesis, initiation (M00082)
Fatty acid biosynthesis, elongation (M00083)
CAM (Crassulacean acid metabolism), dark (M00168)
Pyruvate oxidation, pyruvate => acetyl-CoA (M00307)
beta-Oxidation (M00087)
Phosphatidylcholine (PC) biosynthesis, PE => PC (M00091)
Phosphatidylethanolamine (PE) biosynthesis, PA => PS => PE (M00093)
Reductive pentose phosphate cycle (Calvin cycle) (M00165)
CAM (Crassulacean acid metabolism), light (M00169)
Nitrogen fixation, nitrogen => ammonia (M00175)
Arginine biosynthesis, ornithine => arginine (M00844)
dTDP-L-Rha biosynthesis, Glc-1P => dTDP-L-Rha (M00793)
Glycogen biosynthesis, glucose-1P => glycogen/starch (M00854)
Lipoic acid biosynthesis, plants and bacteria, octanoyl-ACP => dihydrolipoyl-E2/H (M00881)
Molybdenum cofactor biosynthesis, GTP => molybdenum cofactor (M00880)
Betaine degradation, bacteria, betaine => pyruvate (M00975)
Proline degradation, proline => glutamate (M00970)
Guanine ribonucleotide degradation, GMP => Urate (M00959)
UDP-GlcNAc biosynthesis, prokaryotes, Fru-6P => UDP-GlcNAc (M00909)
Adenine ribonucleotide degradation, AMP => Urate (M00958)
UDP-MurNAc biosynthesis, Fru-6P => UDP-MurNAc (M00995)
GDP-L-Fuc biosynthesis, GDP-Man => GDP-L-Fuc (M01016)
UDP-GlcA/GalA biosynthesis, UDP-Glc => UDP-GlcA => UDP-GalA (M00999)
GDP-Man biosynthesis, Fru-6P => GDP-Man (M01000)

[Related pathways]
Glycolysis / Gluconeogenesis; Citrate cycle (TCA cycle); Pentose phosphate pathway; Pentose and glucuronate interconversions; Fructose and mannose metabolism; Galactose metabolism; Ascorbate and aldarate metabolism; Fatty acid biosynthesis; Fatty acid degradation; Mycolic acid biosynthesis; Ubiquinone and other terpenoid-quinone biosynthesis; Oxidative phosphorylation; Arginine biosynthesis; Purine metabolism; Pyrimidine metabolism; Alanine, aspartate and glutamate metabolism; Glycine, serine and threonine metabolism; Monobactam biosynthesis; Cysteine and methionine metabolism; Valine, leucine and isoleucine degradation; Valine, leucine and isoleucine biosynthesis; Lysine biosynthesis; Lysine degradation; Penicillin and cephalosporin biosynthesis; Arginine and proline metabolism; Carbapenem biosynthesis; Histidine metabolism; Tyrosine metabolism; Phenylalanine metabolism; Chlorocyclohexane and chlorobenzene degradation; Benzoate degradation; Fluorobenzoate degradation; Tryptophan metabolism; Phenylalanine, tyrosine and tryptophan biosynthesis; Novobiocin biosynthesis; beta-Alanine metabolism; Taurine and hypotaurine metabolism; Selenocompound metabolism; Cyanoamino acid metabolism; D-Amino acid metabolism; Glutathione metabolism; Starch and sucrose metabolism; Amino sugar and nucleotide sugar metabolism; Streptomycin biosynthesis; Polyketide sugar unit biosynthesis; Acarbose and validamycin biosynthesis; Lipopolysaccharide biosynthesis; Biosynthesis of various nucleotide sugars; Exopolysaccharide biosynthesis; Peptidoglycan biosynthesis; Teichoic acid biosynthesis; Glycerolipid metabolism; Inositol phosphate metabolism; Glycerophospholipid metabolism; Arabinogalactan biosynthesis - Mycobacterium; alpha-Linolenic acid metabolism; Pyruvate metabolism; Dioxin degradation; Xylene degradation; Toluene degradation; Polycyclic aromatic hydrocarbon degradation; Chloroalkane and chloroalkene degradation; Naphthalene degradation; Aminobenzoate degradation; Glyoxylate and dicarboxylate metabolism; Nitrotoluene degradation; Propanoate metabolism; Ethylbenzene degradation; Styrene degradation; Butanoate metabolism; C5-Branched dibasic acid metabolism; One carbon pool by folate; Methane metabolism; Carbon fixation by Calvin cycle; Other carbon fixation pathways; Thiamine metabolism; Riboflavin metabolism; Vitamin B6 metabolism; Nicotinate and nicotinamide metabolism; Pantothenate and CoA biosynthesis; Biotin metabolism; Lipoic acid metabolism; Folate biosynthesis; Porphyrin metabolism; Terpenoid backbone biosynthesis; Carotenoid biosynthesis; Pinene, camphor and geraniol degradation; Nitrogen metabolism; Sulfur metabolism; Caprolactam degradation; Degradation of flavonoids; Steroid degradation; Biosynthesis of various alkaloids; Biosynthesis of various plant secondary metabolites; Biosynthesis of unsaturated fatty acids; Biosynthesis of siderophore group nonribosomal peptides
